One carbon pool by folate in an organism or community that the file does not name
Subsystem of Pseudomonas_E_iridis_S35_bc30__testmultiplegenomes_RAST_fbamodel_SEED_model (TheMEMOLab/SalmonMicrobialGenomeAtlas_SMGA), a genome-scale metabolic model of an organism or community that the file does not name. It holds 8 reactions and 9 genes.
The model file names no subsystems; reactions are grouped by the subsystem or pathway that their identifiers have in BiGG, VMH, KEGG or MetaCyc, so a group may be only a fragment of its pathway.

- NADP + 5-Methyltetrahydrofolate ⇌ NADPH + H+ + 5-10-Methylenetetrahydrofolate in the cytosol_0. 5-methyltetrahydrofolate:NADP+ oxidoreductase (EC 1.5.1.20), encoded by Pseudomonas_E_iridis_S35_bc30__testmultiplegenomes.RAST.CDS.194.
- NADP + 5-10-Methylenetetrahydrofolate ⇌ NADPH + 5-10-Methenyltetrahydrofolate in the cytosol_0. 5,10-methylenetetrahydrofolate:NADP+ oxidoreductase (EC 1.5.1.5), encoded by Pseudomonas_E_iridis_S35_bc30__testmultiplegenomes.RAST.CDS.1872.
- H2O + 5-10-Methenyltetrahydrofolate ⇌ H+ + 10-Formyltetrahydrofolate in the cytosol_0. 5,10-Methenyltetrahydrofolate 5-hydrolase(decyclizing) (EC 3.5.4.9), encoded by Pseudomonas_E_iridis_S35_bc30__testmultiplegenomes.RAST.CDS.1872.
- 2 H+ + Tetrahydrofolate + N-Formyl-GAR ⇌ H2O + 5-10-Methenyltetrahydrofolate + GAR in the cytosol_0. rxn03005 (EC 2.1.2.2), encoded by Pseudomonas_E_iridis_S35_bc30__testmultiplegenomes.RAST.CDS.3863.
- H2O + 5-10-Methenyltetrahydrofolate ⇌ H+ + 5-Formyltetrahydrofolate in the cytosol_0. S Aminomethyldihydrolipoylprotein 6S tetrahydrofolate aminomethyltransferase ammonia forming (EC 2.1.2.10), encoded by Pseudomonas_E_iridis_S35_bc30__testmultiplegenomes.RAST.CDS.271 or Pseudomonas_E_iridis_S35_bc30__testmultiplegenomes.RAST.CDS.605 or Pseudomonas_E_iridis_S35_bc30__testmultiplegenomes.RAST.CDS.5579.
- ATP + 5-Formyltetrahydrofolate → ADP + Phosphate + 5-10-Methenyltetrahydrofolate in the cytosol_0. 5-Formyltetrahydrofolate cyclo-ligase (ADP-forming) (EC 6.3.3.2), encoded by Pseudomonas_E_iridis_S35_bc30__testmultiplegenomes.RAST.CDS.37.
- NADP + Tetrahydrofolate ⇌ NADPH + H+ + Dihydrofolate in the cytosol_0. 5,6,7,8-Tetrahydrofolate:NADP+ oxidoreductase (EC 1.5.1.3), encoded by Pseudomonas_E_iridis_S35_bc30__testmultiplegenomes.RAST.CDS.4610 or Pseudomonas_E_iridis_S35_bc30__testmultiplegenomes.RAST.CDS.112.
- NADP + Dihydrofolate ⇌ NADPH + H+ + Folate in the cytosol_0. Dihydrofolate:NADP+ oxidoreductase (EC 1.5.1.3), encoded by Pseudomonas_E_iridis_S35_bc30__testmultiplegenomes.RAST.CDS.4610 or Pseudomonas_E_iridis_S35_bc30__testmultiplegenomes.RAST.CDS.112.

Genes: Pseudomonas_E_iridis_S35_bc30__testmultiplegenomes.RAST.CDS.194, Pseudomonas_E_iridis_S35_bc30__testmultiplegenomes.RAST.CDS.1872, Pseudomonas_E_iridis_S35_bc30__testmultiplegenomes.RAST.CDS.37, Pseudomonas_E_iridis_S35_bc30__testmultiplegenomes.RAST.CDS.3863, Pseudomonas_E_iridis_S35_bc30__testmultiplegenomes.RAST.CDS.271, Pseudomonas_E_iridis_S35_bc30__testmultiplegenomes.RAST.CDS.605, Pseudomonas_E_iridis_S35_bc30__testmultiplegenomes.RAST.CDS.5579, Pseudomonas_E_iridis_S35_bc30__testmultiplegenomes.RAST.CDS.4610, Pseudomonas_E_iridis_S35_bc30__testmultiplegenomes.RAST.CDS.112